One subsystem of model_merged_ori (HerbertYao/algal-pcFBA), a genome-scale metabolic model of Chlamydomonas reinhardtii: 15 reactions and 15 genes.

1. L-Phenylalanine:2-oxoglutarate aminotransferase, mitochondria
   L-Glutamate [mitochondria] + Phenylpyruvate [mitochondria] + 4.2735 enzyme_POATm <-> 2-Oxoglutarate [mitochondria] + L-Phenylalanine [mitochondria] + 4.2735 enzyme_POATm_rev
   Genes: Cre16.g672385 or Cre02.g097900 or Cre09.g387726 or Cre06.g257950

2. tyrosine transaminase, mitochondria
   3-(4-Hydroxyphenyl)pyruvate [mitochondria] + L-Glutamate [mitochondria] + 4.2735 enzyme_TYRTAm <-> 2-Oxoglutarate [mitochondria] + L-Tyrosine [mitochondria] + 4.2735 enzyme_TYRTAm_rev
   Genes: Cre16.g672385 or Cre02.g097900 or Cre09.g387726 or Cre06.g257950

3. phenylalanine---tRNA ligase
   ATP [mitochondria] + L-Phenylalanine [mitochondria] + tRNA(Phe) [mitochondria] + 4.2735 enzyme_PHETLm -> AMP [mitochondria] + H+ [mitochondria] + L-Phenylalanyl-tRNA(Phe) [mitochondria] + Diphosphate [mitochondria] + 4.2735 enzyme_PHETLm_rev
   Genes: Cre02.g079600 or Cre09.g389430 or Cre13.g603900

4. tyrosine transaminase, EC 2.6.1.1, 2.6.1.5, 2.6.1.57
   3-(4-Hydroxyphenyl)pyruvate [cytosol] + L-Glutamate [cytosol] + 4.2735 enzyme_TYRTA <-> 2-Oxoglutarate [cytosol] + L-Tyrosine [cytosol] + 4.2735 enzyme_TYRTA_rev
   Genes: Cre16.g672385 or Cre02.g097900 or Cre09.g387726

5. L-Phenylalanine:2-oxoglutarate aminotransferase
   L-Glutamate [cytosol] + Phenylpyruvate [cytosol] + 4.2735 enzyme_POAT <-> 2-Oxoglutarate [cytosol] + L-Phenylalanine [cytosol] + 4.2735 enzyme_POAT_rev
   Genes: Cre16.g672385 or Cre02.g097900 or Cre09.g387726 or Cre02.g147302

6. phenylalanine---tRNA ligase
   ATP [cytosol] + L-Phenylalanine [cytosol] + tRNA(Phe) [cytosol] + 4.2735 enzyme_PHETL -> AMP [cytosol] + H+ [cytosol] + L-Phenylalanyl-tRNA(Phe) [cytosol] + Diphosphate [cytosol] + 4.2735 enzyme_PHETL_rev
   Genes: Cre09.g389430 or Cre13.g603900

7. Phenylalanine-tRNA aminoacylhydrolase
   H2O [cytosol] + L-Phenylalanyl-tRNA(Phe) [cytosol] + 4.2735 enzyme_PHETAH -> L-Phenylalanine [cytosol] + tRNA(Phe) [cytosol] + 4.2735 enzyme_PHETAH_rev
   Genes: Cre17.g747297 or Cre02.g076600

8. tyrosine---tRNA ligase
   ATP [cytosol] + tRNA(Tyr) [cytosol] + L-Tyrosine [cytosol] + 4.2735 enzyme_TYRTL -> AMP [cytosol] + H+ [cytosol] + Diphosphate [cytosol] + L-Tyrosyl-tRNA(Tyr) [cytosol] + 4.2735 enzyme_TYRTL_rev
   Genes: Cre03.g145727 or Cre13.g606050

9. tyrosine-tRNA aminoacylhydrolase
   H2O [cytosol] + L-Tyrosyl-tRNA(Tyr) [cytosol] + 4.2735 enzyme_TYRTAAH -> tRNA(Tyr) [cytosol] + L-Tyrosine [cytosol] + 4.2735 enzyme_TYRTAAH_rev
   Genes: Cre17.g747297 or Cre02.g076600

10. Prephenate dehydratase
   H+ [cytosol] + Prephenate [cytosol] + 4.2735 enzyme_PPDH -> CO2 [cytosol] + H2O [cytosol] + Phenylpyruvate [cytosol] + 4.2735 enzyme_PPDH_rev
   Genes: Cre06.g261800

11. L-arogenate:2-oxoglutarate aminotransferase
   L-Glutamate [cytosol] + Prephenate [cytosol] + 4.2735 enzyme_AROAT -> 2-Oxoglutarate [cytosol] + L-Arogenate [cytosol] + H+ [cytosol] + 4.2735 enzyme_AROAT_rev
   Genes: Cre02.g147302

12. L-arogenate hydro-lyase (decarboxylating; L-phenylalanine-forming)
   L-Arogenate [cytosol] + 2 H+ [cytosol] + 4.2735 enzyme_AROHL -> CO2 [cytosol] + H2O [cytosol] + L-Phenylalanine [cytosol] + 4.2735 enzyme_AROHL_rev
   Genes: Cre06.g261800

13. L-arogenate:2-oxaloacetate aminotransferase
   L-Aspartate [cytosol] + Prephenate [cytosol] + 4.2735 enzyme_AROAT2 -> L-Arogenate [cytosol] + H+ [cytosol] + Oxaloacetate [cytosol] + 4.2735 enzyme_AROAT2_rev
   Genes: Cre02.g147302

14. tryptophan---tRNA ligase
   ATP [cytosol] + tRNA(Trp) [cytosol] + L-Tryptophan [cytosol] + 4.2735 enzyme_TRPTL -> AMP [cytosol] + H+ [cytosol] + Diphosphate [cytosol] + L-Tryptophanyl-tRNA(Trp) [cytosol] + 4.2735 enzyme_TRPTL_rev
   Genes: Cre12.g522350 or Cre05.g238322

15. tryptophan-tRNA aminoacylhydrolase
   H2O [cytosol] + L-Tryptophanyl-tRNA(Trp) [cytosol] + 4.2735 enzyme_TRPTAH -> tRNA(Trp) [cytosol] + L-Tryptophan [cytosol] + 4.2735 enzyme_TRPTAH_rev
   Genes: Cre17.g747297 or Cre02.g076600

Genes: Cre16.g672385, Cre02.g097900, Cre09.g387726, Cre02.g147302, Cre06.g257950, Cre02.g079600, Cre09.g389430, Cre13.g603900, Cre06.g261800, Cre12.g522350, Cre05.g238322, Cre03.g145727, Cre13.g606050, Cre17.g747297, Cre02.g076600

Subsystem: Phenylalanine, tyrosine and tryptophan biosynthesis